Terpenoid backbone biosynthesis in Lactobacillus brevis subsp. gravesensis ATCC 27305
Subsystem of AGORA 1.03 Lactobacillus brevis subsp. gravesensis ATCC 27305, a genome-scale metabolic model of Lactobacillus brevis subsp. gravesensis ATCC 27305. It holds 5 reactions and 3 genes.

1. geranylgeranyltranstransferase, EC 2.5.1.81
   2-trans,6-trans,10-trans-geranylgeranyl diphosphate(3-) + Isopentenyl diphosphate => all-trans-Pentaprenyl diphosphate + Diphosphate  (cytosol)
   Genes: 525310.3.peg.2671

2. trans-pentaprenyltranstransferase, EC 2.5.1.-
   Isopentenyl diphosphate + all-trans-Pentaprenyl diphosphate => all-trans-Hexaprenyl diphosphate + Diphosphate  (cytosol)
   Genes: 525310.3.peg.2671

3. trans-hexaprenyltranstransferase, EC 2.5.1.-
   all-trans-Hexaprenyl diphosphate + Isopentenyl diphosphate => all-trans-Heptaprenyl diphosphate + Diphosphate  (cytosol)
   Genes: 525310.3.peg.2671

4. 2-C-methyl-D-erythritol 4-phosphate cytidylyltransferase, EC 2.7.7.60
   2-C-methyl-D-erythritol 4-phosphate + CTP + H+ => 4-(cytidine 5-diphospho)-2-C-methyl-D-erythritol + Diphosphate  (cytosol)
   Genes: 525310.3.peg.2483

5. 4-(cytidine 5-diphospho)-2-C-methyl-D-erythritol kinase, EC 2.7.1.148
   4-(cytidine 5-diphospho)-2-C-methyl-D-erythritol + ATP => 2-phospho-4-(cytidine 5-diphospho)-2-C-methyl-D-erythritol + ADP + H+  (cytosol)
   Genes: 525310.3.peg.2684